AGORA2 Streptococcus pneumoniae GA11304: Plant polysaccharide degradation
Organism: Streptococcus pneumoniae GA11304
8 reactions and 1 gene.

- H2O + Melibiose => D-Galactose + D-glucose in the cytosol. a-galactosidase (melibiose) (EC 3.2.1.22), encoded by SPAR22_RS12700.
- H2O + Stachyose <=> D-Galactose + Raffinose in the cytosol. a-galactosidase (stachyose) (EC 3.2.1.22), encoded by SPAR22_RS12700.
- H2O + Raffinose => D-Galactose + Sucrose in the cytosol. Raffinose galactohydrolase (EC 3.2.1.22), encoded by SPAR22_RS12700.
- H2O + Sucrose => D-Fructose + D-glucose in the cytosol. sucrose hydrolyzing enzyme (EC 3.2.1.26), no gene assigned.
- 29 H2O + Chicory inulin => 29 D-Fructose + D-glucose in the cytosol. Inulin degradation by beta-2->1-fructanase, no gene assigned.
- 2 H2O + Kestose (2 fru, 1 glc inulin-type fructo-oligosaccharide) => 2 D-Fructose + D-glucose in the extracellular space. Beta-2-1 fructan degradation, extracellular (EC 3.2.1.65), no gene assigned.
- 4 H2O + Kestopentaose (4 fru, 1 glc inulin-type fructo-oligosaccharide) => 4 D-Fructose + D-glucose in the extracellular space. Beta-2-1 fructan degradation, extracellular (EC 3.2.1.65), no gene assigned.
- 3 H2O + Kestotetraose (3 fru, 1 glc inulin-type fructo-oligosaccharide) => 3 D-Fructose + D-glucose in the extracellular space. Beta-2-1 fructan degradation, extracellular (EC 3.2.1.65), no gene assigned.